Linoleate metabolism in Homo sapiens (part 1 of 2)
Subsystem of ecModel (SysBioChalmers/EnzymeConstrained_humanModels), a genome-scale metabolic model of Homo sapiens. It holds 352 reactions and 61 genes.

reaction | equation | compartment | EC | gene rule | PMID
arm_HMR_2440: (arm) | linoleate + O2 → pmet_HMR_2440 | cytosol | - | ALOX15 or ALOX15B | -
HMR_2440No1: (No1) | pmet_HMR_2440 [cytosol] + 2.1204e-05 prot_P16050 [extracellular] → 13(S)-HPODE [cytosol] | several | - | ALOX15 | -
HMR_2442 | 13(S)-HPODE + H2O → 4-hydroperoxy-2-nonenal + nonanoic acid | cytosol | - | - | -
HMR_2453 | 4-hydroperoxy-2-nonenal → 4-oxo-2-nonenal + H2O | cytosol | - | - | -
HMR_2451_REV: (reversible) | 4-oxo-2-nonenal + azelaic acid + 2 H+ → 1-hydroperoxy-8-carboxyoctyl-3,4-epoxynon-(2E)-enyl-ether | cytosol | - | - | -
HMR_2451 | 1-hydroperoxy-8-carboxyoctyl-3,4-epoxynon-(2E)-enyl-ether → 4-oxo-2-nonenal + azelaic acid + 2 H+ | cytosol | - | - | -
HMR_2453_REV: (reversible) | 4-oxo-2-nonenal + H2O → 4-hydroperoxy-2-nonenal | cytosol | - | - | -
HMR_2442_REV: (reversible) | 4-hydroperoxy-2-nonenal + nonanoic acid → 13(S)-HPODE + H2O | cytosol | - | - | -
arm_HMR_2441: (arm) | 13(S)-HPODE + H+ + NADPH → pmet_HMR_2441 | cytosol | - | GPX7 or PRDX6 or GPX8 or GPX4 or GPX2 or GPX6 or GPX3 or GPX5 or GPX1 | -
HMR_2441No1: (No1) | 4.1459e-07 prot_Q96SL4 [extracellular] + pmet_HMR_2441 [cytosol] → 13(S)-HODE [cytosol] + H2O [cytosol] + NADP+ [cytosol] | several | - | GPX7 | -
HMR_2441No2: (No2) | 1.3275e-08 prot_P30041 [extracellular] + pmet_HMR_2441 [cytosol] → 13(S)-HODE [cytosol] + H2O [cytosol] + NADP+ [cytosol] | several | - | PRDX6 | -
HMR_2441No3: (No3) | 4.1459e-07 prot_Q8TED1 [extracellular] + pmet_HMR_2441 [cytosol] → 13(S)-HODE [cytosol] + H2O [cytosol] + NADP+ [cytosol] | several | - | GPX8 | -
HMR_2441No4: (No4) | 3.0525e-06 prot_P36969 [extracellular] + pmet_HMR_2441 [cytosol] → 13(S)-HODE [cytosol] + H2O [cytosol] + NADP+ [cytosol] | several | - | GPX4 | -
HMR_2441No5: (No5) | 4.1459e-07 prot_P18283 [extracellular] + pmet_HMR_2441 [cytosol] → 13(S)-HODE [cytosol] + H2O [cytosol] + NADP+ [cytosol] | several | - | GPX2 | -
HMR_2441No6: (No6) | 4.1459e-07 prot_P59796 [extracellular] + pmet_HMR_2441 [cytosol] → 13(S)-HODE [cytosol] + H2O [cytosol] + NADP+ [cytosol] | several | - | GPX6 | -
HMR_2441No7: (No7) | 4.1459e-07 prot_P22352 [extracellular] + pmet_HMR_2441 [cytosol] → 13(S)-HODE [cytosol] + H2O [cytosol] + NADP+ [cytosol] | several | - | GPX3 | -
HMR_2441No8: (No8) | 4.1459e-07 prot_O75715 [extracellular] + pmet_HMR_2441 [cytosol] → 13(S)-HODE [cytosol] + H2O [cytosol] + NADP+ [cytosol] | several | - | GPX5 | -
HMR_2441No9: (No9) | 4.1459e-07 prot_P07203 [extracellular] + pmet_HMR_2441 [cytosol] → 13(S)-HODE [cytosol] + H2O [cytosol] + NADP+ [cytosol] | several | - | GPX1 | -
HMR_2452_REV: (reversible) | 3,4-epoxynonanal + azelaic acid → 1-hydroperoxy-8-carboxyoctyl-3,4-epoxynon-(2E)-enyl-ether | cytosol | - | - | -
HMR_2452 | 1-hydroperoxy-8-carboxyoctyl-3,4-epoxynon-(2E)-enyl-ether → 3,4-epoxynonanal + azelaic acid | cytosol | - | - | -
HMR_2454 | 3,4-epoxynonanal → 4-hydroxy-2-nonenal | cytosol | - | - | -
HMR_2454_REV: (reversible) | 4-hydroxy-2-nonenal → 3,4-epoxynonanal | cytosol | - | - | -
HMR_2440No2: (No2) | pmet_HMR_2440 [cytosol] + 2.1204e-05 prot_O15296 [extracellular] → 13(S)-HPODE [cytosol] | several | - | ALOX15B | -
arm_HMR_2455: (arm) | H+ + linoleate + NADPH + O2 → pmet_HMR_2455 | cytosol | - | CYP3A43 or CYP2D6 or CYP3A5 or CYP2C18 or CYP2E1 or CYP2J2 or CYP19A1 or CYP1B1 or CYP2C9 or CYP2C8 or CYP1A1 or CYP1A2 or CYP4B1 or CYP2U1 or CYP3A4 or CYP3A7 or CYP2C19 or CYP2S1 or CYP4F11 or CYP4Z1 or CYP4F12 or CYP4X1 or CYP4F8 or CYP2B6 or CYP2F1 or CYP2A13 or CYP2A7 or CYP2A6 | -
HMR_2455No1: (No1) | pmet_HMR_2455 [cytosol] + 2.1786e-05 prot_Q9HB55 [extracellular] → 9(10)-EpOME [cytosol] + H2O [cytosol] + NADP+ [cytosol] | several | - | CYP3A43 | -
arm_HMR_2459: (arm) | 9(10)-EpOME + H2O → pmet_HMR_2459 | cytosol | - | EPHX2 or EPHX1 | -
HMR_2459No1: (No1) | pmet_HMR_2459 [cytosol] + 5.5556e-05 prot_P34913 [extracellular] → 9,10-hydroxyoctadec-12(Z)-enoate [cytosol] | several | - | EPHX2 | -
arm_HMR_2459_REV: (reversible) (arm) | 9,10-hydroxyoctadec-12(Z)-enoate → pmet_HMR_2459_REV | cytosol | - | EPHX2 or EPHX1 | -
HMR_2459_REVNo1: (reversible) (No1) | 5.5556e-05 prot_P34913 [extracellular] + pmet_HMR_2459_REV [cytosol] → 9(10)-EpOME [cytosol] + H2O [cytosol] | several | - | EPHX2 | -
HMR_2459_REVNo2: (reversible) (No2) | 0.00020745 prot_P07099 [extracellular] + pmet_HMR_2459_REV [cytosol] → 9(10)-EpOME [cytosol] + H2O [cytosol] | several | - | EPHX1 | -
arm_HMR_2463_REV: (reversible) (arm) | 9,10-hydroxyoctadec-12(Z)-enoate + UDP-glucuronate → pmet_HMR_2463_REV | cytosol | - | UGT2B10 or UGT2A3 or UGT2B28 or UGT3A1 or UGT2B4 or UGT1A6 or UGT3A2 or UGT2B7 or UGT2A1 or UGT2B15 or UGT2B17 or UGT2B11 or UGT1A5 or UGT1A9 or UGT1A1 or ENSG00000242366 or UGT1A10 or UGT1A3 or UGT1A7 or UGT1A4 | -
HMR_2463_REVNo1: (reversible) (No1) | 1.9399e-07 prot_P36537 [extracellular] + pmet_HMR_2463_REV [cytosol] → 10-hydroxy-octadec-(12Z)-enoate-9-beta-D-glucuronide [cytosol] + H+ [cytosol] + UDP [cytosol] | several | - | UGT2B10 | -
arm_HMR_2463: (arm) | 10-hydroxy-octadec-(12Z)-enoate-9-beta-D-glucuronide + H+ + UDP → pmet_HMR_2463 | cytosol | - | UGT2B10 or UGT2A3 or UGT2B28 or UGT3A1 or UGT2B4 or UGT1A6 or UGT3A2 or UGT2B7 or UGT2A1 or UGT2B15 or UGT2B17 or UGT2B11 or UGT1A5 or UGT1A9 or UGT1A1 or ENSG00000242366 or UGT1A10 or UGT1A3 or UGT1A7 or UGT1A4 | -
HMR_2463No1: (No1) | 1.9399e-07 prot_P36537 [extracellular] + pmet_HMR_2463 [cytosol] → 9,10-hydroxyoctadec-12(Z)-enoate [cytosol] + UDP-glucuronate [cytosol] | several | - | UGT2B10 | -
arm_HMR_2467: (arm) | 12,13-hydroxyoctadec-9(z)-enoate + UDP-glucuronate → pmet_HMR_2467 | cytosol | - | UGT2B10 or UGT2A3 or UGT2B28 or UGT3A1 or UGT2B4 or UGT1A6 or UGT3A2 or UGT2B7 or UGT2A1 or UGT2B15 or UGT2B17 or UGT2B11 or UGT1A5 or UGT1A9 or UGT1A1 or ENSG00000242366 or UGT1A10 or UGT1A3 or UGT1A7 or UGT1A4 | -
HMR_2467No1: (No1) | 1.9399e-07 prot_P36537 [extracellular] + pmet_HMR_2467 [cytosol] → 12-hydroxy-13-O-D-glucuronoside-octadec-(9Z)-enoate [cytosol] + H+ [cytosol] + UDP [cytosol] | several | - | UGT2B10 | -
arm_HMR_2467_REV: (reversible) (arm) | 12-hydroxy-13-O-D-glucuronoside-octadec-(9Z)-enoate + H+ + UDP → pmet_HMR_2467_REV | cytosol | - | UGT2B10 or UGT2A3 or UGT2B28 or UGT3A1 or UGT2B4 or UGT1A6 or UGT3A2 or UGT2B7 or UGT2A1 or UGT2B15 or UGT2B17 or UGT2B11 or UGT1A5 or UGT1A9 or UGT1A1 or ENSG00000242366 or UGT1A10 or UGT1A3 or UGT1A7 or UGT1A4 | -
HMR_2467_REVNo1: (reversible) (No1) | 1.9399e-07 prot_P36537 [extracellular] + pmet_HMR_2467_REV [cytosol] → 12,13-hydroxyoctadec-9(z)-enoate [cytosol] + UDP-glucuronate [cytosol] | several | - | UGT2B10 | -
arm_HMR_2469: (arm) | 12,13-hydroxyoctadec-9(z)-enoate + UDP-glucuronate → pmet_HMR_2469 | cytosol | - | UGT2B10 or UGT2A3 or UGT2B28 or UGT3A1 or UGT2B4 or UGT1A6 or UGT3A2 or UGT2B7 or UGT2A1 or UGT2B15 or UGT2B17 or UGT2B11 or UGT1A5 or UGT1A9 or UGT1A1 or ENSG00000242366 or UGT1A10 or UGT1A3 or UGT1A7 or UGT1A4 | -
HMR_2469No1: (No1) | 1.9399e-07 prot_P36537 [extracellular] + pmet_HMR_2469 [cytosol] → 12-O-D-glucuronoside-13-hydroxyoctadec-(9Z)-enoate [cytosol] + H+ [cytosol] + UDP [cytosol] | several | - | UGT2B10 | -
arm_HMR_2469_REV: (reversible) (arm) | 12-O-D-glucuronoside-13-hydroxyoctadec-(9Z)-enoate + H+ + UDP → pmet_HMR_2469_REV | cytosol | - | UGT2B10 or UGT2A3 or UGT2B28 or UGT3A1 or UGT2B4 or UGT1A6 or UGT3A2 or UGT2B7 or UGT2A1 or UGT2B15 or UGT2B17 or UGT2B11 or UGT1A5 or UGT1A9 or UGT1A1 or ENSG00000242366 or UGT1A10 or UGT1A3 or UGT1A7 or UGT1A4 | -
HMR_2469_REVNo1: (reversible) (No1) | 1.9399e-07 prot_P36537 [extracellular] + pmet_HMR_2469_REV [cytosol] → 12,13-hydroxyoctadec-9(z)-enoate [cytosol] + UDP-glucuronate [cytosol] | several | - | UGT2B10 | -
arm_HMR_2465_REV: (reversible) (arm) | 12,13-hydroxyoctadec-9(z)-enoate → pmet_HMR_2465_REV | cytosol | - | EPHX2 or EPHX1 | -
HMR_2465_REVNo1: (reversible) (No1) | 5.5556e-05 prot_P34913 [extracellular] + pmet_HMR_2465_REV [cytosol] → 12(13)-EpOME [cytosol] + H2O [cytosol] | several | - | EPHX2 | -
arm_HMR_2465: (arm) | 12(13)-EpOME + H2O → pmet_HMR_2465 | cytosol | - | EPHX2 or EPHX1 | -
HMR_2465No1: (No1) | 5.5556e-05 prot_P34913 [extracellular] + pmet_HMR_2465 [cytosol] → 12,13-hydroxyoctadec-9(z)-enoate [cytosol] | several | - | EPHX2 | -
HMR_2465No2: (No2) | 0.00020745 prot_P07099 [extracellular] + pmet_HMR_2465 [cytosol] → 12,13-hydroxyoctadec-9(z)-enoate [cytosol] | several | - | EPHX1 | -
HMR_2465_REVNo2: (reversible) (No2) | 0.00020745 prot_P07099 [extracellular] + pmet_HMR_2465_REV [cytosol] → 12(13)-EpOME [cytosol] + H2O [cytosol] | several | - | EPHX1 | -
HMR_2469_REVNo2: (reversible) (No2) | 1.9399e-07 prot_Q6UWM9 [extracellular] + pmet_HMR_2469_REV [cytosol] → 12,13-hydroxyoctadec-9(z)-enoate [cytosol] + UDP-glucuronate [cytosol] | several | - | UGT2A3 | -
HMR_2469_REVNo3: (reversible) (No3) | 1.9399e-07 prot_Q9BY64 [extracellular] + pmet_HMR_2469_REV [cytosol] → 12,13-hydroxyoctadec-9(z)-enoate [cytosol] + UDP-glucuronate [cytosol] | several | - | UGT2B28 | -
HMR_2469_REVNo4: (reversible) (No4) | 1.9399e-07 prot_Q6NUS8 [extracellular] + pmet_HMR_2469_REV [cytosol] → 12,13-hydroxyoctadec-9(z)-enoate [cytosol] + UDP-glucuronate [cytosol] | several | - | UGT3A1 | -
HMR_2469_REVNo5: (reversible) (No5) | 1.9399e-07 prot_P06133 [extracellular] + pmet_HMR_2469_REV [cytosol] → 12,13-hydroxyoctadec-9(z)-enoate [cytosol] + UDP-glucuronate [cytosol] | several | - | UGT2B4 | -
HMR_2469_REVNo6: (reversible) (No6) | 1.9399e-07 prot_P19224 [extracellular] + pmet_HMR_2469_REV [cytosol] → 12,13-hydroxyoctadec-9(z)-enoate [cytosol] + UDP-glucuronate [cytosol] | several | - | UGT1A6 | -
HMR_2469_REVNo7: (reversible) (No7) | 1.9399e-07 prot_Q3SY77 [extracellular] + pmet_HMR_2469_REV [cytosol] → 12,13-hydroxyoctadec-9(z)-enoate [cytosol] + UDP-glucuronate [cytosol] | several | - | UGT3A2 | -
HMR_2469_REVNo8: (reversible) (No8) | 1.9399e-07 prot_P16662 [extracellular] + pmet_HMR_2469_REV [cytosol] → 12,13-hydroxyoctadec-9(z)-enoate [cytosol] + UDP-glucuronate [cytosol] | several | - | UGT2B7 | -
HMR_2469_REVNo9: (reversible) (No9) | 1.9399e-07 prot_Q9Y4X1 [extracellular] + pmet_HMR_2469_REV [cytosol] → 12,13-hydroxyoctadec-9(z)-enoate [cytosol] + UDP-glucuronate [cytosol] | several | - | UGT2A1 | -
HMR_2469_REVNo10: (reversible) (No10) | 1.9399e-07 prot_P54855 [extracellular] + pmet_HMR_2469_REV [cytosol] → 12,13-hydroxyoctadec-9(z)-enoate [cytosol] + UDP-glucuronate [cytosol] | several | - | UGT2B15 | -
HMR_2469_REVNo11: (reversible) (No11) | 1.9399e-07 prot_O75795 [extracellular] + pmet_HMR_2469_REV [cytosol] → 12,13-hydroxyoctadec-9(z)-enoate [cytosol] + UDP-glucuronate [cytosol] | several | - | UGT2B17 | -
HMR_2469_REVNo12: (reversible) (No12) | 1.9399e-07 prot_O75310 [extracellular] + pmet_HMR_2469_REV [cytosol] → 12,13-hydroxyoctadec-9(z)-enoate [cytosol] + UDP-glucuronate [cytosol] | several | - | UGT2B11 | -
HMR_2469_REVNo13: (reversible) (No13) | 1.9399e-07 prot_P35504 [extracellular] + pmet_HMR_2469_REV [cytosol] → 12,13-hydroxyoctadec-9(z)-enoate [cytosol] + UDP-glucuronate [cytosol] | several | - | UGT1A5 | -
HMR_2469_REVNo14: (reversible) (No14) | 1.9399e-07 prot_O60656 [extracellular] + pmet_HMR_2469_REV [cytosol] → 12,13-hydroxyoctadec-9(z)-enoate [cytosol] + UDP-glucuronate [cytosol] | several | - | UGT1A9 | -
HMR_2469_REVNo15: (reversible) (No15) | 1.9399e-07 prot_P22309 [extracellular] + pmet_HMR_2469_REV [cytosol] → 12,13-hydroxyoctadec-9(z)-enoate [cytosol] + UDP-glucuronate [cytosol] | several | - | UGT1A1 | -
HMR_2469_REVNo16: (reversible) (No16) | 1.9399e-07 prot_Q9HAW9 [extracellular] + pmet_HMR_2469_REV [cytosol] → 12,13-hydroxyoctadec-9(z)-enoate [cytosol] + UDP-glucuronate [cytosol] | several | - | ENSG00000242366 | -
HMR_2469_REVNo17: (reversible) (No17) | 1.9399e-07 prot_Q9HAW8 [extracellular] + pmet_HMR_2469_REV [cytosol] → 12,13-hydroxyoctadec-9(z)-enoate [cytosol] + UDP-glucuronate [cytosol] | several | - | UGT1A10 | -
HMR_2469_REVNo18: (reversible) (No18) | 1.9399e-07 prot_P35503 [extracellular] + pmet_HMR_2469_REV [cytosol] → 12,13-hydroxyoctadec-9(z)-enoate [cytosol] + UDP-glucuronate [cytosol] | several | - | UGT1A3 | -
HMR_2469_REVNo19: (reversible) (No19) | 1.9399e-07 prot_Q9HAW7 [extracellular] + pmet_HMR_2469_REV [cytosol] → 12,13-hydroxyoctadec-9(z)-enoate [cytosol] + UDP-glucuronate [cytosol] | several | - | UGT1A7 | -
HMR_2469_REVNo20: (reversible) (No20) | 1.9399e-07 prot_P22310 [extracellular] + pmet_HMR_2469_REV [cytosol] → 12,13-hydroxyoctadec-9(z)-enoate [cytosol] + UDP-glucuronate [cytosol] | several | - | UGT1A4 | -
HMR_2469No2: (No2) | 1.9399e-07 prot_Q6UWM9 [extracellular] + pmet_HMR_2469 [cytosol] → 12-O-D-glucuronoside-13-hydroxyoctadec-(9Z)-enoate [cytosol] + H+ [cytosol] + UDP [cytosol] | several | - | UGT2A3 | -
HMR_2469No3: (No3) | 1.9399e-07 prot_Q9BY64 [extracellular] + pmet_HMR_2469 [cytosol] → 12-O-D-glucuronoside-13-hydroxyoctadec-(9Z)-enoate [cytosol] + H+ [cytosol] + UDP [cytosol] | several | - | UGT2B28 | -
HMR_2469No4: (No4) | 1.9399e-07 prot_Q6NUS8 [extracellular] + pmet_HMR_2469 [cytosol] → 12-O-D-glucuronoside-13-hydroxyoctadec-(9Z)-enoate [cytosol] + H+ [cytosol] + UDP [cytosol] | several | - | UGT3A1 | -
HMR_2469No5: (No5) | 1.9399e-07 prot_P06133 [extracellular] + pmet_HMR_2469 [cytosol] → 12-O-D-glucuronoside-13-hydroxyoctadec-(9Z)-enoate [cytosol] + H+ [cytosol] + UDP [cytosol] | several | - | UGT2B4 | -
HMR_2469No6: (No6) | 1.9399e-07 prot_P19224 [extracellular] + pmet_HMR_2469 [cytosol] → 12-O-D-glucuronoside-13-hydroxyoctadec-(9Z)-enoate [cytosol] + H+ [cytosol] + UDP [cytosol] | several | - | UGT1A6 | -
HMR_2469No7: (No7) | 1.9399e-07 prot_Q3SY77 [extracellular] + pmet_HMR_2469 [cytosol] → 12-O-D-glucuronoside-13-hydroxyoctadec-(9Z)-enoate [cytosol] + H+ [cytosol] + UDP [cytosol] | several | - | UGT3A2 | -
HMR_2469No8: (No8) | 1.9399e-07 prot_P16662 [extracellular] + pmet_HMR_2469 [cytosol] → 12-O-D-glucuronoside-13-hydroxyoctadec-(9Z)-enoate [cytosol] + H+ [cytosol] + UDP [cytosol] | several | - | UGT2B7 | -
HMR_2469No9: (No9) | 1.9399e-07 prot_Q9Y4X1 [extracellular] + pmet_HMR_2469 [cytosol] → 12-O-D-glucuronoside-13-hydroxyoctadec-(9Z)-enoate [cytosol] + H+ [cytosol] + UDP [cytosol] | several | - | UGT2A1 | -
HMR_2469No10: (No10) | 1.9399e-07 prot_P54855 [extracellular] + pmet_HMR_2469 [cytosol] → 12-O-D-glucuronoside-13-hydroxyoctadec-(9Z)-enoate [cytosol] + H+ [cytosol] + UDP [cytosol] | several | - | UGT2B15 | -
HMR_2469No11: (No11) | 1.9399e-07 prot_O75795 [extracellular] + pmet_HMR_2469 [cytosol] → 12-O-D-glucuronoside-13-hydroxyoctadec-(9Z)-enoate [cytosol] + H+ [cytosol] + UDP [cytosol] | several | - | UGT2B17 | -
HMR_2469No12: (No12) | 1.9399e-07 prot_O75310 [extracellular] + pmet_HMR_2469 [cytosol] → 12-O-D-glucuronoside-13-hydroxyoctadec-(9Z)-enoate [cytosol] + H+ [cytosol] + UDP [cytosol] | several | - | UGT2B11 | -
HMR_2469No13: (No13) | 1.9399e-07 prot_P35504 [extracellular] + pmet_HMR_2469 [cytosol] → 12-O-D-glucuronoside-13-hydroxyoctadec-(9Z)-enoate [cytosol] + H+ [cytosol] + UDP [cytosol] | several | - | UGT1A5 | -
HMR_2469No14: (No14) | 1.9399e-07 prot_O60656 [extracellular] + pmet_HMR_2469 [cytosol] → 12-O-D-glucuronoside-13-hydroxyoctadec-(9Z)-enoate [cytosol] + H+ [cytosol] + UDP [cytosol] | several | - | UGT1A9 | -
HMR_2469No15: (No15) | 1.9399e-07 prot_P22309 [extracellular] + pmet_HMR_2469 [cytosol] → 12-O-D-glucuronoside-13-hydroxyoctadec-(9Z)-enoate [cytosol] + H+ [cytosol] + UDP [cytosol] | several | - | UGT1A1 | -
HMR_2469No16: (No16) | 1.9399e-07 prot_Q9HAW9 [extracellular] + pmet_HMR_2469 [cytosol] → 12-O-D-glucuronoside-13-hydroxyoctadec-(9Z)-enoate [cytosol] + H+ [cytosol] + UDP [cytosol] | several | - | ENSG00000242366 | -
HMR_2469No17: (No17) | 1.9399e-07 prot_Q9HAW8 [extracellular] + pmet_HMR_2469 [cytosol] → 12-O-D-glucuronoside-13-hydroxyoctadec-(9Z)-enoate [cytosol] + H+ [cytosol] + UDP [cytosol] | several | - | UGT1A10 | -
HMR_2469No18: (No18) | 1.9399e-07 prot_P35503 [extracellular] + pmet_HMR_2469 [cytosol] → 12-O-D-glucuronoside-13-hydroxyoctadec-(9Z)-enoate [cytosol] + H+ [cytosol] + UDP [cytosol] | several | - | UGT1A3 | -
HMR_2469No19: (No19) | 1.9399e-07 prot_Q9HAW7 [extracellular] + pmet_HMR_2469 [cytosol] → 12-O-D-glucuronoside-13-hydroxyoctadec-(9Z)-enoate [cytosol] + H+ [cytosol] + UDP [cytosol] | several | - | UGT1A7 | -
HMR_2469No20: (No20) | 1.9399e-07 prot_P22310 [extracellular] + pmet_HMR_2469 [cytosol] → 12-O-D-glucuronoside-13-hydroxyoctadec-(9Z)-enoate [cytosol] + H+ [cytosol] + UDP [cytosol] | several | - | UGT1A4 | -
HMR_2467_REVNo2: (reversible) (No2) | 1.9399e-07 prot_Q6UWM9 [extracellular] + pmet_HMR_2467_REV [cytosol] → 12,13-hydroxyoctadec-9(z)-enoate [cytosol] + UDP-glucuronate [cytosol] | several | - | UGT2A3 | -
HMR_2467_REVNo3: (reversible) (No3) | 1.9399e-07 prot_Q9BY64 [extracellular] + pmet_HMR_2467_REV [cytosol] → 12,13-hydroxyoctadec-9(z)-enoate [cytosol] + UDP-glucuronate [cytosol] | several | - | UGT2B28 | -
HMR_2467_REVNo4: (reversible) (No4) | 1.9399e-07 prot_Q6NUS8 [extracellular] + pmet_HMR_2467_REV [cytosol] → 12,13-hydroxyoctadec-9(z)-enoate [cytosol] + UDP-glucuronate [cytosol] | several | - | UGT3A1 | -
HMR_2467_REVNo5: (reversible) (No5) | 1.9399e-07 prot_P06133 [extracellular] + pmet_HMR_2467_REV [cytosol] → 12,13-hydroxyoctadec-9(z)-enoate [cytosol] + UDP-glucuronate [cytosol] | several | - | UGT2B4 | -
HMR_2467_REVNo6: (reversible) (No6) | 1.9399e-07 prot_P19224 [extracellular] + pmet_HMR_2467_REV [cytosol] → 12,13-hydroxyoctadec-9(z)-enoate [cytosol] + UDP-glucuronate [cytosol] | several | - | UGT1A6 | -
HMR_2467_REVNo7: (reversible) (No7) | 1.9399e-07 prot_Q3SY77 [extracellular] + pmet_HMR_2467_REV [cytosol] → 12,13-hydroxyoctadec-9(z)-enoate [cytosol] + UDP-glucuronate [cytosol] | several | - | UGT3A2 | -
HMR_2467_REVNo8: (reversible) (No8) | 1.9399e-07 prot_P16662 [extracellular] + pmet_HMR_2467_REV [cytosol] → 12,13-hydroxyoctadec-9(z)-enoate [cytosol] + UDP-glucuronate [cytosol] | several | - | UGT2B7 | -
HMR_2467_REVNo9: (reversible) (No9) | 1.9399e-07 prot_Q9Y4X1 [extracellular] + pmet_HMR_2467_REV [cytosol] → 12,13-hydroxyoctadec-9(z)-enoate [cytosol] + UDP-glucuronate [cytosol] | several | - | UGT2A1 | -
HMR_2467_REVNo10: (reversible) (No10) | 1.9399e-07 prot_P54855 [extracellular] + pmet_HMR_2467_REV [cytosol] → 12,13-hydroxyoctadec-9(z)-enoate [cytosol] + UDP-glucuronate [cytosol] | several | - | UGT2B15 | -
HMR_2467_REVNo11: (reversible) (No11) | 1.9399e-07 prot_O75795 [extracellular] + pmet_HMR_2467_REV [cytosol] → 12,13-hydroxyoctadec-9(z)-enoate [cytosol] + UDP-glucuronate [cytosol] | several | - | UGT2B17 | -
HMR_2467_REVNo12: (reversible) (No12) | 1.9399e-07 prot_O75310 [extracellular] + pmet_HMR_2467_REV [cytosol] → 12,13-hydroxyoctadec-9(z)-enoate [cytosol] + UDP-glucuronate [cytosol] | several | - | UGT2B11 | -
HMR_2467_REVNo13: (reversible) (No13) | 1.9399e-07 prot_P35504 [extracellular] + pmet_HMR_2467_REV [cytosol] → 12,13-hydroxyoctadec-9(z)-enoate [cytosol] + UDP-glucuronate [cytosol] | several | - | UGT1A5 | -
HMR_2467_REVNo14: (reversible) (No14) | 1.9399e-07 prot_O60656 [extracellular] + pmet_HMR_2467_REV [cytosol] → 12,13-hydroxyoctadec-9(z)-enoate [cytosol] + UDP-glucuronate [cytosol] | several | - | UGT1A9 | -
HMR_2467_REVNo15: (reversible) (No15) | 1.9399e-07 prot_P22309 [extracellular] + pmet_HMR_2467_REV [cytosol] → 12,13-hydroxyoctadec-9(z)-enoate [cytosol] + UDP-glucuronate [cytosol] | several | - | UGT1A1 | -
HMR_2467_REVNo16: (reversible) (No16) | 1.9399e-07 prot_Q9HAW9 [extracellular] + pmet_HMR_2467_REV [cytosol] → 12,13-hydroxyoctadec-9(z)-enoate [cytosol] + UDP-glucuronate [cytosol] | several | - | ENSG00000242366 | -
HMR_2467_REVNo17: (reversible) (No17) | 1.9399e-07 prot_Q9HAW8 [extracellular] + pmet_HMR_2467_REV [cytosol] → 12,13-hydroxyoctadec-9(z)-enoate [cytosol] + UDP-glucuronate [cytosol] | several | - | UGT1A10 | -
HMR_2467_REVNo18: (reversible) (No18) | 1.9399e-07 prot_P35503 [extracellular] + pmet_HMR_2467_REV [cytosol] → 12,13-hydroxyoctadec-9(z)-enoate [cytosol] + UDP-glucuronate [cytosol] | several | - | UGT1A3 | -
HMR_2467_REVNo19: (reversible) (No19) | 1.9399e-07 prot_Q9HAW7 [extracellular] + pmet_HMR_2467_REV [cytosol] → 12,13-hydroxyoctadec-9(z)-enoate [cytosol] + UDP-glucuronate [cytosol] | several | - | UGT1A7 | -
HMR_2467_REVNo20: (reversible) (No20) | 1.9399e-07 prot_P22310 [extracellular] + pmet_HMR_2467_REV [cytosol] → 12,13-hydroxyoctadec-9(z)-enoate [cytosol] + UDP-glucuronate [cytosol] | several | - | UGT1A4 | -
HMR_2467No2: (No2) | 1.9399e-07 prot_Q6UWM9 [extracellular] + pmet_HMR_2467 [cytosol] → 12-hydroxy-13-O-D-glucuronoside-octadec-(9Z)-enoate [cytosol] + H+ [cytosol] + UDP [cytosol] | several | - | UGT2A3 | -
HMR_2467No3: (No3) | 1.9399e-07 prot_Q9BY64 [extracellular] + pmet_HMR_2467 [cytosol] → 12-hydroxy-13-O-D-glucuronoside-octadec-(9Z)-enoate [cytosol] + H+ [cytosol] + UDP [cytosol] | several | - | UGT2B28 | -
HMR_2467No4: (No4) | 1.9399e-07 prot_Q6NUS8 [extracellular] + pmet_HMR_2467 [cytosol] → 12-hydroxy-13-O-D-glucuronoside-octadec-(9Z)-enoate [cytosol] + H+ [cytosol] + UDP [cytosol] | several | - | UGT3A1 | -
HMR_2467No5: (No5) | 1.9399e-07 prot_P06133 [extracellular] + pmet_HMR_2467 [cytosol] → 12-hydroxy-13-O-D-glucuronoside-octadec-(9Z)-enoate [cytosol] + H+ [cytosol] + UDP [cytosol] | several | - | UGT2B4 | -
HMR_2467No6: (No6) | 1.9399e-07 prot_P19224 [extracellular] + pmet_HMR_2467 [cytosol] → 12-hydroxy-13-O-D-glucuronoside-octadec-(9Z)-enoate [cytosol] + H+ [cytosol] + UDP [cytosol] | several | - | UGT1A6 | -
HMR_2467No7: (No7) | 1.9399e-07 prot_Q3SY77 [extracellular] + pmet_HMR_2467 [cytosol] → 12-hydroxy-13-O-D-glucuronoside-octadec-(9Z)-enoate [cytosol] + H+ [cytosol] + UDP [cytosol] | several | - | UGT3A2 | -
HMR_2467No8: (No8) | 1.9399e-07 prot_P16662 [extracellular] + pmet_HMR_2467 [cytosol] → 12-hydroxy-13-O-D-glucuronoside-octadec-(9Z)-enoate [cytosol] + H+ [cytosol] + UDP [cytosol] | several | - | UGT2B7 | -
HMR_2467No9: (No9) | 1.9399e-07 prot_Q9Y4X1 [extracellular] + pmet_HMR_2467 [cytosol] → 12-hydroxy-13-O-D-glucuronoside-octadec-(9Z)-enoate [cytosol] + H+ [cytosol] + UDP [cytosol] | several | - | UGT2A1 | -
HMR_2467No10: (No10) | 1.9399e-07 prot_P54855 [extracellular] + pmet_HMR_2467 [cytosol] → 12-hydroxy-13-O-D-glucuronoside-octadec-(9Z)-enoate [cytosol] + H+ [cytosol] + UDP [cytosol] | several | - | UGT2B15 | -
HMR_2467No11: (No11) | 1.9399e-07 prot_O75795 [extracellular] + pmet_HMR_2467 [cytosol] → 12-hydroxy-13-O-D-glucuronoside-octadec-(9Z)-enoate [cytosol] + H+ [cytosol] + UDP [cytosol] | several | - | UGT2B17 | -
HMR_2467No12: (No12) | 1.9399e-07 prot_O75310 [extracellular] + pmet_HMR_2467 [cytosol] → 12-hydroxy-13-O-D-glucuronoside-octadec-(9Z)-enoate [cytosol] + H+ [cytosol] + UDP [cytosol] | several | - | UGT2B11 | -
HMR_2467No13: (No13) | 1.9399e-07 prot_P35504 [extracellular] + pmet_HMR_2467 [cytosol] → 12-hydroxy-13-O-D-glucuronoside-octadec-(9Z)-enoate [cytosol] + H+ [cytosol] + UDP [cytosol] | several | - | UGT1A5 | -
HMR_2467No14: (No14) | 1.9399e-07 prot_O60656 [extracellular] + pmet_HMR_2467 [cytosol] → 12-hydroxy-13-O-D-glucuronoside-octadec-(9Z)-enoate [cytosol] + H+ [cytosol] + UDP [cytosol] | several | - | UGT1A9 | -
HMR_2467No15: (No15) | 1.9399e-07 prot_P22309 [extracellular] + pmet_HMR_2467 [cytosol] → 12-hydroxy-13-O-D-glucuronoside-octadec-(9Z)-enoate [cytosol] + H+ [cytosol] + UDP [cytosol] | several | - | UGT1A1 | -
HMR_2467No16: (No16) | 1.9399e-07 prot_Q9HAW9 [extracellular] + pmet_HMR_2467 [cytosol] → 12-hydroxy-13-O-D-glucuronoside-octadec-(9Z)-enoate [cytosol] + H+ [cytosol] + UDP [cytosol] | several | - | ENSG00000242366 | -
HMR_2467No17: (No17) | 1.9399e-07 prot_Q9HAW8 [extracellular] + pmet_HMR_2467 [cytosol] → 12-hydroxy-13-O-D-glucuronoside-octadec-(9Z)-enoate [cytosol] + H+ [cytosol] + UDP [cytosol] | several | - | UGT1A10 | -
HMR_2467No18: (No18) | 1.9399e-07 prot_P35503 [extracellular] + pmet_HMR_2467 [cytosol] → 12-hydroxy-13-O-D-glucuronoside-octadec-(9Z)-enoate [cytosol] + H+ [cytosol] + UDP [cytosol] | several | - | UGT1A3 | -
HMR_2467No19: (No19) | 1.9399e-07 prot_Q9HAW7 [extracellular] + pmet_HMR_2467 [cytosol] → 12-hydroxy-13-O-D-glucuronoside-octadec-(9Z)-enoate [cytosol] + H+ [cytosol] + UDP [cytosol] | several | - | UGT1A7 | -
HMR_2467No20: (No20) | 1.9399e-07 prot_P22310 [extracellular] + pmet_HMR_2467 [cytosol] → 12-hydroxy-13-O-D-glucuronoside-octadec-(9Z)-enoate [cytosol] + H+ [cytosol] + UDP [cytosol] | several | - | UGT1A4 | -
HMR_2463No2: (No2) | 1.9399e-07 prot_Q6UWM9 [extracellular] + pmet_HMR_2463 [cytosol] → 9,10-hydroxyoctadec-12(Z)-enoate [cytosol] + UDP-glucuronate [cytosol] | several | - | UGT2A3 | -
HMR_2463No3: (No3) | 1.9399e-07 prot_Q9BY64 [extracellular] + pmet_HMR_2463 [cytosol] → 9,10-hydroxyoctadec-12(Z)-enoate [cytosol] + UDP-glucuronate [cytosol] | several | - | UGT2B28 | -
HMR_2463No4: (No4) | 1.9399e-07 prot_Q6NUS8 [extracellular] + pmet_HMR_2463 [cytosol] → 9,10-hydroxyoctadec-12(Z)-enoate [cytosol] + UDP-glucuronate [cytosol] | several | - | UGT3A1 | -
HMR_2463No5: (No5) | 1.9399e-07 prot_P06133 [extracellular] + pmet_HMR_2463 [cytosol] → 9,10-hydroxyoctadec-12(Z)-enoate [cytosol] + UDP-glucuronate [cytosol] | several | - | UGT2B4 | -
HMR_2463No6: (No6) | 1.9399e-07 prot_P19224 [extracellular] + pmet_HMR_2463 [cytosol] → 9,10-hydroxyoctadec-12(Z)-enoate [cytosol] + UDP-glucuronate [cytosol] | several | - | UGT1A6 | -
HMR_2463No7: (No7) | 1.9399e-07 prot_Q3SY77 [extracellular] + pmet_HMR_2463 [cytosol] → 9,10-hydroxyoctadec-12(Z)-enoate [cytosol] + UDP-glucuronate [cytosol] | several | - | UGT3A2 | -
HMR_2463No8: (No8) | 1.9399e-07 prot_P16662 [extracellular] + pmet_HMR_2463 [cytosol] → 9,10-hydroxyoctadec-12(Z)-enoate [cytosol] + UDP-glucuronate [cytosol] | several | - | UGT2B7 | -
HMR_2463No9: (No9) | 1.9399e-07 prot_Q9Y4X1 [extracellular] + pmet_HMR_2463 [cytosol] → 9,10-hydroxyoctadec-12(Z)-enoate [cytosol] + UDP-glucuronate [cytosol] | several | - | UGT2A1 | -
HMR_2463No10: (No10) | 1.9399e-07 prot_P54855 [extracellular] + pmet_HMR_2463 [cytosol] → 9,10-hydroxyoctadec-12(Z)-enoate [cytosol] + UDP-glucuronate [cytosol] | several | - | UGT2B15 | -
HMR_2463No11: (No11) | 1.9399e-07 prot_O75795 [extracellular] + pmet_HMR_2463 [cytosol] → 9,10-hydroxyoctadec-12(Z)-enoate [cytosol] + UDP-glucuronate [cytosol] | several | - | UGT2B17 | -
HMR_2463No12: (No12) | 1.9399e-07 prot_O75310 [extracellular] + pmet_HMR_2463 [cytosol] → 9,10-hydroxyoctadec-12(Z)-enoate [cytosol] + UDP-glucuronate [cytosol] | several | - | UGT2B11 | -
HMR_2463No13: (No13) | 1.9399e-07 prot_P35504 [extracellular] + pmet_HMR_2463 [cytosol] → 9,10-hydroxyoctadec-12(Z)-enoate [cytosol] + UDP-glucuronate [cytosol] | several | - | UGT1A5 | -
HMR_2463No14: (No14) | 1.9399e-07 prot_O60656 [extracellular] + pmet_HMR_2463 [cytosol] → 9,10-hydroxyoctadec-12(Z)-enoate [cytosol] + UDP-glucuronate [cytosol] | several | - | UGT1A9 | -
HMR_2463No15: (No15) | 1.9399e-07 prot_P22309 [extracellular] + pmet_HMR_2463 [cytosol] → 9,10-hydroxyoctadec-12(Z)-enoate [cytosol] + UDP-glucuronate [cytosol] | several | - | UGT1A1 | -
HMR_2463No16: (No16) | 1.9399e-07 prot_Q9HAW9 [extracellular] + pmet_HMR_2463 [cytosol] → 9,10-hydroxyoctadec-12(Z)-enoate [cytosol] + UDP-glucuronate [cytosol] | several | - | ENSG00000242366 | -
HMR_2463No17: (No17) | 1.9399e-07 prot_Q9HAW8 [extracellular] + pmet_HMR_2463 [cytosol] → 9,10-hydroxyoctadec-12(Z)-enoate [cytosol] + UDP-glucuronate [cytosol] | several | - | UGT1A10 | -
HMR_2463No18: (No18) | 1.9399e-07 prot_P35503 [extracellular] + pmet_HMR_2463 [cytosol] → 9,10-hydroxyoctadec-12(Z)-enoate [cytosol] + UDP-glucuronate [cytosol] | several | - | UGT1A3 | -
HMR_2463No19: (No19) | 1.9399e-07 prot_Q9HAW7 [extracellular] + pmet_HMR_2463 [cytosol] → 9,10-hydroxyoctadec-12(Z)-enoate [cytosol] + UDP-glucuronate [cytosol] | several | - | UGT1A7 | -
HMR_2463No20: (No20) | 1.9399e-07 prot_P22310 [extracellular] + pmet_HMR_2463 [cytosol] → 9,10-hydroxyoctadec-12(Z)-enoate [cytosol] + UDP-glucuronate [cytosol] | several | - | UGT1A4 | -
HMR_2463_REVNo2: (reversible) (No2) | 1.9399e-07 prot_Q6UWM9 [extracellular] + pmet_HMR_2463_REV [cytosol] → 10-hydroxy-octadec-(12Z)-enoate-9-beta-D-glucuronide [cytosol] + H+ [cytosol] + UDP [cytosol] | several | - | UGT2A3 | -
HMR_2463_REVNo3: (reversible) (No3) | 1.9399e-07 prot_Q9BY64 [extracellular] + pmet_HMR_2463_REV [cytosol] → 10-hydroxy-octadec-(12Z)-enoate-9-beta-D-glucuronide [cytosol] + H+ [cytosol] + UDP [cytosol] | several | - | UGT2B28 | -
HMR_2463_REVNo4: (reversible) (No4) | 1.9399e-07 prot_Q6NUS8 [extracellular] + pmet_HMR_2463_REV [cytosol] → 10-hydroxy-octadec-(12Z)-enoate-9-beta-D-glucuronide [cytosol] + H+ [cytosol] + UDP [cytosol] | several | - | UGT3A1 | -
HMR_2463_REVNo5: (reversible) (No5) | 1.9399e-07 prot_P06133 [extracellular] + pmet_HMR_2463_REV [cytosol] → 10-hydroxy-octadec-(12Z)-enoate-9-beta-D-glucuronide [cytosol] + H+ [cytosol] + UDP [cytosol] | several | - | UGT2B4 | -
HMR_2463_REVNo6: (reversible) (No6) | 1.9399e-07 prot_P19224 [extracellular] + pmet_HMR_2463_REV [cytosol] → 10-hydroxy-octadec-(12Z)-enoate-9-beta-D-glucuronide [cytosol] + H+ [cytosol] + UDP [cytosol] | several | - | UGT1A6 | -
HMR_2463_REVNo7: (reversible) (No7) | 1.9399e-07 prot_Q3SY77 [extracellular] + pmet_HMR_2463_REV [cytosol] → 10-hydroxy-octadec-(12Z)-enoate-9-beta-D-glucuronide [cytosol] + H+ [cytosol] + UDP [cytosol] | several | - | UGT3A2 | -
HMR_2463_REVNo8: (reversible) (No8) | 1.9399e-07 prot_P16662 [extracellular] + pmet_HMR_2463_REV [cytosol] → 10-hydroxy-octadec-(12Z)-enoate-9-beta-D-glucuronide [cytosol] + H+ [cytosol] + UDP [cytosol] | several | - | UGT2B7 | -
HMR_2463_REVNo9: (reversible) (No9) | 1.9399e-07 prot_Q9Y4X1 [extracellular] + pmet_HMR_2463_REV [cytosol] → 10-hydroxy-octadec-(12Z)-enoate-9-beta-D-glucuronide [cytosol] + H+ [cytosol] + UDP [cytosol] | several | - | UGT2A1 | -
HMR_2463_REVNo10: (reversible) (No10) | 1.9399e-07 prot_P54855 [extracellular] + pmet_HMR_2463_REV [cytosol] → 10-hydroxy-octadec-(12Z)-enoate-9-beta-D-glucuronide [cytosol] + H+ [cytosol] + UDP [cytosol] | several | - | UGT2B15 | -
HMR_2463_REVNo11: (reversible) (No11) | 1.9399e-07 prot_O75795 [extracellular] + pmet_HMR_2463_REV [cytosol] → 10-hydroxy-octadec-(12Z)-enoate-9-beta-D-glucuronide [cytosol] + H+ [cytosol] + UDP [cytosol] | several | - | UGT2B17 | -
HMR_2463_REVNo12: (reversible) (No12) | 1.9399e-07 prot_O75310 [extracellular] + pmet_HMR_2463_REV [cytosol] → 10-hydroxy-octadec-(12Z)-enoate-9-beta-D-glucuronide [cytosol] + H+ [cytosol] + UDP [cytosol] | several | - | UGT2B11 | -
HMR_2463_REVNo13: (reversible) (No13) | 1.9399e-07 prot_P35504 [extracellular] + pmet_HMR_2463_REV [cytosol] → 10-hydroxy-octadec-(12Z)-enoate-9-beta-D-glucuronide [cytosol] + H+ [cytosol] + UDP [cytosol] | several | - | UGT1A5 | -
HMR_2463_REVNo14: (reversible) (No14) | 1.9399e-07 prot_O60656 [extracellular] + pmet_HMR_2463_REV [cytosol] → 10-hydroxy-octadec-(12Z)-enoate-9-beta-D-glucuronide [cytosol] + H+ [cytosol] + UDP [cytosol] | several | - | UGT1A9 | -
HMR_2463_REVNo15: (reversible) (No15) | 1.9399e-07 prot_P22309 [extracellular] + pmet_HMR_2463_REV [cytosol] → 10-hydroxy-octadec-(12Z)-enoate-9-beta-D-glucuronide [cytosol] + H+ [cytosol] + UDP [cytosol] | several | - | UGT1A1 | -
HMR_2463_REVNo16: (reversible) (No16) | 1.9399e-07 prot_Q9HAW9 [extracellular] + pmet_HMR_2463_REV [cytosol] → 10-hydroxy-octadec-(12Z)-enoate-9-beta-D-glucuronide [cytosol] + H+ [cytosol] + UDP [cytosol] | several | - | ENSG00000242366 | -
HMR_2463_REVNo17: (reversible) (No17) | 1.9399e-07 prot_Q9HAW8 [extracellular] + pmet_HMR_2463_REV [cytosol] → 10-hydroxy-octadec-(12Z)-enoate-9-beta-D-glucuronide [cytosol] + H+ [cytosol] + UDP [cytosol] | several | - | UGT1A10 | -
HMR_2463_REVNo18: (reversible) (No18) | 1.9399e-07 prot_P35503 [extracellular] + pmet_HMR_2463_REV [cytosol] → 10-hydroxy-octadec-(12Z)-enoate-9-beta-D-glucuronide [cytosol] + H+ [cytosol] + UDP [cytosol] | several | - | UGT1A3 | -
HMR_2463_REVNo19: (reversible) (No19) | 1.9399e-07 prot_Q9HAW7 [extracellular] + pmet_HMR_2463_REV [cytosol] → 10-hydroxy-octadec-(12Z)-enoate-9-beta-D-glucuronide [cytosol] + H+ [cytosol] + UDP [cytosol] | several | - | UGT1A7 | -
HMR_2463_REVNo20: (reversible) (No20) | 1.9399e-07 prot_P22310 [extracellular] + pmet_HMR_2463_REV [cytosol] → 10-hydroxy-octadec-(12Z)-enoate-9-beta-D-glucuronide [cytosol] + H+ [cytosol] + UDP [cytosol] | several | - | UGT1A4 | -
HMR_2459No2: (No2) | pmet_HMR_2459 [cytosol] + 0.00020745 prot_P07099 [extracellular] → 9,10-hydroxyoctadec-12(Z)-enoate [cytosol] | several | - | EPHX1 | -
HMR_2455No2: (No2) | pmet_HMR_2455 [cytosol] + 2.1786e-05 prot_P10635 [extracellular] → 9(10)-EpOME [cytosol] + H2O [cytosol] + NADP+ [cytosol] | several | - | CYP2D6 | -
HMR_2455No3: (No3) | pmet_HMR_2455 [cytosol] + 2.1786e-05 prot_P20815 [extracellular] → 9(10)-EpOME [cytosol] + H2O [cytosol] + NADP+ [cytosol] | several | - | CYP3A5 | -
HMR_2455No4: (No4) | pmet_HMR_2455 [cytosol] + 2.1786e-05 prot_P33260 [extracellular] → 9(10)-EpOME [cytosol] + H2O [cytosol] + NADP+ [cytosol] | several | - | CYP2C18 | -
HMR_2455No5: (No5) | 1.177e-05 prot_P05181 [extracellular] + pmet_HMR_2455 [cytosol] → 9(10)-EpOME [cytosol] + H2O [cytosol] + NADP+ [cytosol] | several | - | CYP2E1 | -
HMR_2455No6: (No6) | pmet_HMR_2455 [cytosol] + 2.1786e-05 prot_P51589 [extracellular] → 9(10)-EpOME [cytosol] + H2O [cytosol] + NADP+ [cytosol] | several | - | CYP2J2 | -
HMR_2455No7: (No7) | pmet_HMR_2455 [cytosol] + 5.3163e-06 prot_P11511 [extracellular] → 9(10)-EpOME [cytosol] + H2O [cytosol] + NADP+ [cytosol] | several | - | CYP19A1 | -
HMR_2455No8: (No8) | 2.1786e-05 prot_Q16678 [extracellular] + pmet_HMR_2455 [cytosol] → 9(10)-EpOME [cytosol] + H2O [cytosol] + NADP+ [cytosol] | several | - | CYP1B1 | -
HMR_2455No9: (No9) | pmet_HMR_2455 [cytosol] + 1.177e-05 prot_P11712 [extracellular] → 9(10)-EpOME [cytosol] + H2O [cytosol] + NADP+ [cytosol] | several | - | CYP2C9 | -
HMR_2455No10: (No10) | pmet_HMR_2455 [cytosol] + 2.1786e-05 prot_P10632 [extracellular] → 9(10)-EpOME [cytosol] + H2O [cytosol] + NADP+ [cytosol] | several | - | CYP2C8 | -
HMR_2455No11: (No11) | 2.1786e-05 prot_P04798 [extracellular] + pmet_HMR_2455 [cytosol] → 9(10)-EpOME [cytosol] + H2O [cytosol] + NADP+ [cytosol] | several | - | CYP1A1 | -
HMR_2455No12: (No12) | 2.1786e-05 prot_P05177 [extracellular] + pmet_HMR_2455 [cytosol] → 9(10)-EpOME [cytosol] + H2O [cytosol] + NADP+ [cytosol] | several | - | CYP1A2 | -
HMR_2455No13: (No13) | pmet_HMR_2455 [cytosol] + 2.1786e-05 prot_P13584 [extracellular] → 9(10)-EpOME [cytosol] + H2O [cytosol] + NADP+ [cytosol] | several | - | CYP4B1 | -
HMR_2455No14: (No14) | pmet_HMR_2455 [cytosol] + 2.1786e-05 prot_Q7Z449 [extracellular] → 9(10)-EpOME [cytosol] + H2O [cytosol] + NADP+ [cytosol] | several | - | CYP2U1 | -
HMR_2455No15: (No15) | pmet_HMR_2455 [cytosol] + 2.1786e-05 prot_P08684 [extracellular] → 9(10)-EpOME [cytosol] + H2O [cytosol] + NADP+ [cytosol] | several | - | CYP3A4 | -
HMR_2455No16: (No16) | pmet_HMR_2455 [cytosol] + 2.1786e-05 prot_P24462 [extracellular] → 9(10)-EpOME [cytosol] + H2O [cytosol] + NADP+ [cytosol] | several | - | CYP3A7 | -
HMR_2455No17: (No17) | 1.177e-05 prot_P33261 [extracellular] + pmet_HMR_2455 [cytosol] → 9(10)-EpOME [cytosol] + H2O [cytosol] + NADP+ [cytosol] | several | - | CYP2C19 | -
HMR_2455No18: (No18) | pmet_HMR_2455 [cytosol] + 2.1786e-05 prot_Q96SQ9 [extracellular] → 9(10)-EpOME [cytosol] + H2O [cytosol] + NADP+ [cytosol] | several | - | CYP2S1 | -
HMR_2455No19: (No19) | pmet_HMR_2455 [cytosol] + 0.0006065 prot_Q9HBI6 [extracellular] → 9(10)-EpOME [cytosol] + H2O [cytosol] + NADP+ [cytosol] | several | - | CYP4F11 | -
HMR_2455No20: (No20) | pmet_HMR_2455 [cytosol] + 2.1786e-05 prot_Q86W10 [extracellular] → 9(10)-EpOME [cytosol] + H2O [cytosol] + NADP+ [cytosol] | several | - | CYP4Z1 | -
HMR_2455No21: (No21) | pmet_HMR_2455 [cytosol] + 2.1786e-05 prot_Q9HCS2 [extracellular] → 9(10)-EpOME [cytosol] + H2O [cytosol] + NADP+ [cytosol] | several | - | CYP4F12 | -
HMR_2455No22: (No22) | pmet_HMR_2455 [cytosol] + 2.1786e-05 prot_Q8N118 [extracellular] → 9(10)-EpOME [cytosol] + H2O [cytosol] + NADP+ [cytosol] | several | - | CYP4X1 | -
HMR_2455No23: (No23) | pmet_HMR_2455 [cytosol] + 2.1786e-05 prot_P98187 [extracellular] → 9(10)-EpOME [cytosol] + H2O [cytosol] + NADP+ [cytosol] | several | - | CYP4F8 | -
HMR_2455No24: (No24) | pmet_HMR_2455 [cytosol] + 1.177e-05 prot_P20813 [extracellular] → 9(10)-EpOME [cytosol] + H2O [cytosol] + NADP+ [cytosol] | several | - | CYP2B6 | -
HMR_2455No25: (No25) | pmet_HMR_2455 [cytosol] + 2.1786e-05 prot_P24903 [extracellular] → 9(10)-EpOME [cytosol] + H2O [cytosol] + NADP+ [cytosol] | several | - | CYP2F1 | -
HMR_2455No26: (No26) | pmet_HMR_2455 [cytosol] + 2.1786e-05 prot_Q16696 [extracellular] → 9(10)-EpOME [cytosol] + H2O [cytosol] + NADP+ [cytosol] | several | - | CYP2A13 | -
HMR_2455No27: (No27) | pmet_HMR_2455 [cytosol] + 2.1786e-05 prot_P20853 [extracellular] → 9(10)-EpOME [cytosol] + H2O [cytosol] + NADP+ [cytosol] | several | - | CYP2A7 | -
HMR_2455No28: (No28) | pmet_HMR_2455 [cytosol] + 1.177e-05 prot_P11509 [extracellular] → 9(10)-EpOME [cytosol] + H2O [cytosol] + NADP+ [cytosol] | several | - | CYP2A6 | -
arm_HMR_2456: (arm) | H+ + linoleate + NADPH + O2 → pmet_HMR_2456 | endoplasmic reticulum | - | CYP3A43 or CYP2D6 or CYP3A5 or CYP2C18 or CYP2E1 or CYP2J2 or CYP19A1 or CYP1B1 or CYP2C9 or CYP2C8 or CYP1A1 or CYP1A2 or CYP4B1 or CYP2U1 or CYP3A4 or CYP3A7 or CYP2C19 or CYP2S1 or CYP4F11 or CYP4Z1 or CYP4F12 or CYP4X1 or CYP4F8 or CYP2B6 or CYP2F1 or CYP2A13 or CYP2A7 or CYP2A6 | -